1581119.0 (lanl/friendlyNets): Lysine biosynthesis
Organism: Corynebacterium sp. HMSC05H05
12 reactions and 10 genes.
The model file names no subsystems; reactions are grouped by the subsystem or pathway that their identifiers have in BiGG, VMH, KEGG or MetaCyc, so a group may be only a fragment of its pathway.

reaction | equation | compartment | EC | gene rule | PMID
N-Succinyl-L-2,6-diaminoheptanedioate:2-oxoglutarate amino-transferase | N-Succinyl-L-2,6-diaminopimelate + 2-Oxoglutarate <-> N-Succinyl-L-2-amino-6-oxopimelate + L-Glutamate | cytosol | 2.6.1.17 | WP_070475075.1 | -
N-Succinyl-LL-2,6-diaminoheptanedioate amidohydrolase | H2O + N-Succinyl-L-2,6-diaminopimelate <-> Succinate + LL-2,6-Diaminopimelate | cytosol | 3.5.1.18 | WP_070475082.1 | -
LL-2,6-Diaminoheptanedioate 2-epimerase | LL-2,6-Diaminopimelate <-> meso-2,6-Diaminopimelate | cytosol | 5.1.1.7 | WP_070474239.1 | -
meso-2,6-diaminoheptanedioate carboxy-lyase (L-lysine-forming) | H+ + meso-2,6-Diaminopimelate -> CO2 + L-Lysine | cytosol | 4.1.1.20 | WP_070474836.1 or WP_070475629.1 | -
UDP-N-acetylmuramoyl-L-alanyl-D-glutamate:(L)-meso-2,6-diaminoheptanedioate gamma-ligase (ADP-forming) | ATP + meso-2,6-Diaminopimelate + UDP-N-acetylmuramoyl-L-alanyl-D-glutamate -> ADP + Phosphate + H+ + UDP-N-acetylmuramoyl-L-alanyl-D-gamma-glutamyl-meso-2-6-diaminopimelate | cytosol | 6.3.2.13 | - | -
UDP-N-acetylmuramoyl-L-alanyl-D-glutamyl-meso-2,6-diaminoheptanedioate:D-alanyl-D-alanine ligase(ADP-forming) | UDP-N-acetylmuramoyl-L-alanyl-D-gamma-glutamyl-meso-2-6-diaminopimelate + ATP + Ala-Ala -> ADP + Phosphate + H+ + UDP-N-acetylmuramoyl-L-alanyl-D-glutamyl-6-carboxy-L-lysyl-D-alanyl- D-alanine | cytosol | 6.3.2.10, 6.3.2.15 | WP_070475156.1 | -
L-aspartate-4-semialdehyde hydro-lyase [adding pyruvate and cyclizing; (2S,4S)-4-hydroxy-2,3,4,5-tetrahydrodipicolinate-forming] | Pyruvate + L-Aspartate4-semialdehyde <-> (2S,4S)-4-Hydroxy-2,3,4,5-tetrahydrodipicolinate + H2O + H+ | cytosol | 4.3.3.7 | WP_070474173.1 | -
2,3,4,5-tetrahydrodipicolinate:NADP+ 4-oxidoreductase | H2O + NADP + tetrahydrodipicolinate <-> NADPH + H+ + (2S,4S)-4-Hydroxy-2,3,4,5-tetrahydrodipicolinate | cytosol | - | WP_070474170.1 | -
2,3,4,5-tetrahydrodipicolinate:NAD+ 4-oxidoreductase | H2O + NAD + tetrahydrodipicolinate <-> NADH + H+ + (2S,4S)-4-Hydroxy-2,3,4,5-tetrahydrodipicolinate | cytosol | 1.17.1.8 | WP_070474170.1 | -
rxn03012 | L-2-Amino-6-oxopimelate -> H2O + H+ + tetrahydrodipicolinate | cytosol | 3.5.99.- | - | -
Succinyl-CoA:2,3,4,5-tetrahydropyridine-2,6-dicarboxylate N-succinyltransferase | tetrahydrodipicolinate + H2O + Succinyl-CoA -> CoA + N-Succinyl-L-2-amino-6-oxopimelate | cytosol | 2.3.1.117 | WP_070475081.1 or WP_070475078.1 | -
2,3,4,5-Tetrahydrodipicolinate:NADP+ oxidoreductase | NADP + tetrahydrodipicolinate <-> NADPH + H+ + Dihydrodipicolinate | cytosol | 1.3.1.26 | WP_070474170.1 | -